Biosynthesis of secondary metabolites - Ehrlichia chaffeensis Heartland
KEGG pathway echa01110
Organism: Ehrlichia chaffeensis Heartland (Prokaryotes > Bacteria > Alphaproteobacteria > Ehrlichia)
The steps and any description are KEGG's general ones. This genome's genes are matched to them by orthology.
Class: Pathway map

## Riboflavin biosynthesis, plants and bacteria, GTP => riboflavin/FMN/FAD (module M00125, partly present)
Step 1: GTP <=> 2,5-Diamino-6-(5-phospho-D-ribosylamino)pyrimidin-4(3H)-one. GTP + 4 H2O <=> Formate + 2,5-Diamino-6-(5-phospho-D-ribosylamino)pyrimidin-4(3H)-one + 2 Orthophosphate (R00425, EC 3.5.4.25). Catalysed by GTP cyclohydrolase II: ECHHL_1012.
Step 2: 2,5-Diamino-6-(5-phospho-D-ribosylamino)pyrimidin-4(3H)-one <=> 5-Amino-6-(5'-phosphoribosylamino)uracil. 2,5-Diamino-6-(5-phospho-D-ribosylamino)pyrimidin-4(3H)-one + H2O <=> 5-Amino-6-(5'-phosphoribosylamino)uracil + Ammonia (R03459, EC 3.5.4.26). Catalysed by diaminohydroxyphosphoribosylaminopyrimidine deaminase / 5-amino-6-(5-phosphoribosylamino)uracil reductase: ribD (ECHHL_0904).
Step 3: 5-Amino-6-(5'-phosphoribosylamino)uracil <=> 5-Amino-6-(5'-phospho-D-ribitylamino)uracil. 5-Amino-6-(5'-phospho-D-ribitylamino)uracil + NADP+ <=> 5-Amino-6-(5'-phosphoribosylamino)uracil + NADPH + H+ (R03458, EC 1.1.1.193). Catalysed by diaminohydroxyphosphoribosylaminopyrimidine deaminase / 5-amino-6-(5-phosphoribosylamino)uracil reductase: ribD.
Step 4: 5-Amino-6-(5'-phospho-D-ribitylamino)uracil <=> 5-Amino-6-(1-D-ribitylamino)uracil. Reaction R07280. No gene is listed for this step.
Step 5: New starting compound: D-Ribulose 5-phosphate <=> L-3,4-Dihydroxybutan-2-one 4-phosphate. D-Ribulose 5-phosphate <=> L-3,4-Dihydroxybutan-2-one 4-phosphate + Formate (R07281, EC 4.1.99.12). Catalysed by 3,4-dihydroxy 2-butanone 4-phosphate synthase: ribB (ECHHL_0941).
Step 6: 5-Amino-6-(1-D-ribitylamino)uracil + L-3,4-Dihydroxybutan-2-one 4-phosphate <=> 6,7-Dimethyl-8-(D-ribityl)lumazine. 5-Amino-6-(1-D-ribitylamino)uracil + L-3,4-Dihydroxybutan-2-one 4-phosphate <=> 6,7-Dimethyl-8-(D-ribityl)lumazine + 2 H2O + Orthophosphate (R04457, EC 2.5.1.78). Catalysed by 6,7-dimethyl-8-ribityllumazine synthase: ribH (ECHHL_0693).
Step 7: 6,7-Dimethyl-8-(D-ribityl)lumazine <=> Riboflavin. 2 6,7-Dimethyl-8-(D-ribityl)lumazine <=> Riboflavin + 5-Amino-6-(1-D-ribitylamino)uracil (R00066, EC 2.5.1.9). Catalysed by riboflavin synthase: ribE (ECHHL_0202).
Step 8: Riboflavin <=> FMN. ATP + Riboflavin <=> ADP + FMN (R00549, EC 2.7.1.26). Catalysed by riboflavin kinase / FMN adenylyltransferase: ribF (ECHHL_0113).
Step 9: FMN <=> FAD. ATP + FMN <=> Diphosphate + FAD (R00161, EC 2.7.7.2). Catalysed by riboflavin kinase / FMN adenylyltransferase: ribF.

## Lysine biosynthesis, DAP aminotransferase pathway, aspartate => lysine (module M00527, partly present)
Step 1: L-Aspartate <=> 4-Phospho-L-aspartate. ATP + L-Aspartate <=> ADP + 4-Phospho-L-aspartate (R00480, EC 2.7.2.4). Catalysed by aspartate kinase: ECHHL_0161.
Step 2: 4-Phospho-L-aspartate <=> L-Aspartate 4-semialdehyde. L-Aspartate 4-semialdehyde + Orthophosphate + NADP+ <=> 4-Phospho-L-aspartate + NADPH + H+ (R02291, EC 1.2.1.11). Catalysed by aspartate-semialdehyde dehydrogenase: asd (ECHHL_0016).
Step 3: L-Aspartate 4-semialdehyde <=> (2S,4S)-4-Hydroxy-2,3,4,5-tetrahydrodipicolinate. L-Aspartate 4-semialdehyde + Pyruvate <=> (2S,4S)-4-Hydroxy-2,3,4,5-tetrahydrodipicolinate + H2O (R10147, EC 4.3.3.7). Catalysed by 4-hydroxy-tetrahydrodipicolinate synthase: dapA (ECHHL_0734).
Step 4: (2S,4S)-4-Hydroxy-2,3,4,5-tetrahydrodipicolinate <=> 2,3,4,5-Tetrahydrodipicolinate. 2,3,4,5-Tetrahydrodipicolinate + NAD+ + H2O <=> (2S,4S)-4-Hydroxy-2,3,4,5-tetrahydrodipicolinate + NADH + H+ (R04198, EC 1.17.1.8). Catalysed by 4-hydroxy-tetrahydrodipicolinate reductase: dapB (ECHHL_0379). Alternatively: 2,3,4,5-Tetrahydrodipicolinate + NADP+ + H2O <=> (2S,4S)-4-Hydroxy-2,3,4,5-tetrahydrodipicolinate + NADPH + H+ (R04199, EC 1.17.1.8). Catalysed by 4-hydroxy-tetrahydrodipicolinate reductase: dapB.
Step 5: 2,3,4,5-Tetrahydrodipicolinate <=> LL-2,6-Diaminoheptanedioate. Reaction R07613. No gene is listed for this step.
Step 6: LL-2,6-Diaminoheptanedioate <=> meso-2,6-Diaminoheptanedioate (R02735, EC 5.1.1.7). Catalysed by diaminopimelate epimerase: dapF (ECHHL_1007).
Step 7: meso-2,6-Diaminoheptanedioate <=> L-Lysine. meso-2,6-Diaminoheptanedioate <=> L-Lysine + CO2 (R00451, EC 4.1.1.20). Catalysed by diaminopimelate decarboxylase: lysA (ECHHL_0420).

## C5 isoprenoid biosynthesis, non-mevalonate pathway (module M00096, partly present)
Step 1: D-Glyceraldehyde 3-phosphate + Pyruvate <=> 1-Deoxy-D-xylulose 5-phosphate. Reaction R05636. No gene is listed for this step.
Step 2: 1-Deoxy-D-xylulose 5-phosphate <=> 2-C-Methyl-D-erythritol 4-phosphate. 2-C-Methyl-D-erythritol 4-phosphate + NADP+ <=> 1-Deoxy-D-xylulose 5-phosphate + NADPH + H+ (R05688, EC 1.1.1.267). Catalysed by 1-deoxy-D-xylulose-5-phosphate reductoisomerase: dxr (ECHHL_0489).
Step 3: 2-C-Methyl-D-erythritol 4-phosphate <=> 4-(Cytidine 5'-diphospho)-2-C-methyl-D-erythritol. 2-C-Methyl-D-erythritol 4-phosphate + CTP <=> 4-(Cytidine 5'-diphospho)-2-C-methyl-D-erythritol + Diphosphate (R05633, EC 2.7.7.60). Catalysed by 2-C-methyl-D-erythritol 4-phosphate cytidylyltransferase: ECHHL_0916.
Step 4: 4-(Cytidine 5'-diphospho)-2-C-methyl-D-erythritol <=> 2-Phospho-4-(cytidine 5'-diphospho)-2-C-methyl-D-erythritol. 4-(Cytidine 5'-diphospho)-2-C-methyl-D-erythritol + ATP <=> 2-Phospho-4-(cytidine 5'-diphospho)-2-C-methyl-D-erythritol + ADP (R05634, EC 2.7.1.148). Catalysed by 4-diphosphocytidyl-2-C-methyl-D-erythritol kinase: ispE (ECHHL_0671).
Step 5: 2-Phospho-4-(cytidine 5'-diphospho)-2-C-methyl-D-erythritol <=> 2-C-Methyl-D-erythritol 2,4-cyclodiphosphate. 2-Phospho-4-(cytidine 5'-diphospho)-2-C-methyl-D-erythritol <=> 2-C-Methyl-D-erythritol 2,4-cyclodiphosphate + CMP (R05637, EC 4.6.1.12). Catalysed by 2-C-methyl-D-erythritol 2,4-cyclodiphosphate synthase: ispF (ECHHL_0917).
Step 6: 2-C-Methyl-D-erythritol 2,4-cyclodiphosphate <=> 1-Hydroxy-2-methyl-2-butenyl 4-diphosphate. 2-C-Methyl-D-erythritol 2,4-cyclodiphosphate + 2 Reduced ferredoxin <=> 1-Hydroxy-2-methyl-2-butenyl 4-diphosphate + H2O + 2 Oxidized ferredoxin (R08689, EC 1.17.7.1). Catalysed by (E)-4-hydroxy-3-methylbut-2-enyl-diphosphate synthase: ispG (ECHHL_0491). Alternatively: 1-Hydroxy-2-methyl-2-butenyl 4-diphosphate + H2O + Oxidized flavodoxin <=> 2-C-Methyl-D-erythritol 2,4-cyclodiphosphate + Reduced flavodoxin (R10859, EC 1.17.7.3). Catalysed by (E)-4-hydroxy-3-methylbut-2-enyl-diphosphate synthase: ispG.
Step 7: 1-Hydroxy-2-methyl-2-butenyl 4-diphosphate <=> Isopentenyl diphosphate. 1-Hydroxy-2-methyl-2-butenyl 4-diphosphate + 2 Reduced ferredoxin + 2 H+ <=> Isopentenyl diphosphate + 2 Oxidized ferredoxin + H2O (R05884, EC 1.17.7.4). Catalysed by 4-hydroxy-3-methylbut-2-en-1-yl diphosphate reductase: ispH (ECHHL_0437).
Step 8: Isopentenyl diphosphate <=> Dimethylallyl diphosphate. Reaction R01123. No gene is listed for this step.

## Ubiquinone biosynthesis, prokaryotes, chorismate (+ polyprenyl-PP) => ubiquinol (module M00117, partly present)
Step 1: Chorismate <=> 4-Hydroxybenzoate. Reaction R01302. No gene is listed for this step.
Step 2: 4-Hydroxybenzoate + all-trans-Polyprenyl diphosphate <=> 4-Hydroxy-3-polyprenylbenzoate. all-trans-Polyprenyl diphosphate + 4-Hydroxybenzoate <=> 4-Hydroxy-3-polyprenylbenzoate + Diphosphate (R05000, EC 2.5.1.39). Catalysed by 4-hydroxybenzoate polyprenyltransferase: ubiA (ECHHL_0377).
Step 3: 4-Hydroxy-3-polyprenylbenzoate <=> 2-Polyprenylphenol. Reaction R04985. No gene is listed for this step.
Step 4: 2-Polyprenylphenol <=> 2-Polyprenyl-6-hydroxyphenol. Reaction R08768. No gene is listed for this step.
Step 5: 2-Polyprenyl-6-hydroxyphenol <=> 2-Polyprenyl-6-methoxyphenol. 2-Polyprenyl-6-hydroxyphenol + S-Adenosyl-L-methionine <=> 2-Polyprenyl-6-methoxyphenol + S-Adenosyl-L-homocysteine (R08769, EC 2.1.1.222). Catalysed by 2-polyprenyl-6-hydroxyphenyl methylase / 3-demethylubiquinone-9 3-methyltransferase: ubiG (ECHHL_0561).
Step 6: 2-Polyprenyl-6-methoxyphenol <=> 2-Methoxy-6-all-trans-polyprenyl-1,4-benzoquinol. 2-Polyprenyl-6-methoxyphenol + Oxygen <=> 2-Methoxy-6-all-trans-polyprenyl-1,4-benzoquinol + H2O (R12658, EC 1.14.13.-). Catalysed by 2-octaprenyl-6-methoxyphenol hydroxylase: ECHHL_0012.
Step 7: 2-Methoxy-6-all-trans-polyprenyl-1,4-benzoquinol <=> 5-Methoxy-2-methyl-3-(all-trans-polyprenyl)benzene-1,4-diol. S-Adenosyl-L-methionine + 2-Methoxy-6-all-trans-polyprenyl-1,4-benzoquinol <=> S-Adenosyl-L-homocysteine + 5-Methoxy-2-methyl-3-(all-trans-polyprenyl)benzene-1,4-diol (R09737, EC 2.1.1.201). Catalysed by demethylmenaquinone methyltransferase / 2-methoxy-6-polyprenyl-1,4-benzoquinol methylase: ECHHL_0163.
Step 8: 5-Methoxy-2-methyl-3-(all-trans-polyprenyl)benzene-1,4-diol <=> 3-Demethylubiquinol. 5-Methoxy-2-methyl-3-(all-trans-polyprenyl)benzene-1,4-diol + Reduced acceptor + Oxygen <=> 3-Demethylubiquinol + Acceptor + H2O (R12067, EC 1.14.99.60). Catalysed by 3-demethoxyubiquinol 3-hydroxylase: ECHHL_0771.
Step 9: 3-Demethylubiquinol <=> Ubiquinol. S-Adenosyl-L-methionine + 3-Demethylubiquinol <=> S-Adenosyl-L-homocysteine + Ubiquinol (R12657, EC 2.1.1.64). Catalysed by 2-polyprenyl-6-hydroxyphenyl methylase / 3-demethylubiquinone-9 3-methyltransferase: ubiG.

## Heme biosynthesis, plants and bacteria, glutamate => heme (module M00121, partly present)
Step 1: L-Glutamate <=> L-Glutamyl-tRNA(Glu). tRNA(Glu) + L-Glutamate + ATP <=> L-Glutamyl-tRNA(Glu) + Diphosphate + AMP (R05578, EC 6.1.1.17). Catalysed by glutamyl-tRNA synthetase: ECHHL_0173, ECHHL_0529.
Step 2: L-Glutamyl-tRNA(Glu) <=> (S)-4-Amino-5-oxopentanoate. Reaction R04109. No gene is listed for this step.
Step 3: (S)-4-Amino-5-oxopentanoate <=> 5-Aminolevulinate. Reaction R02272. No gene is listed for this step.
Step 4: 5-Aminolevulinate <=> Porphobilinogen. 2 5-Aminolevulinate <=> Porphobilinogen + 2 H2O (R00036, EC 4.2.1.24). Catalysed by porphobilinogen synthase: hemB (ECHHL_0728).
Step 5: Porphobilinogen <=> Hydroxymethylbilane. 4 Porphobilinogen + H2O <=> Hydroxymethylbilane + 4 Ammonia (R00084, EC 2.5.1.61). Catalysed by hydroxymethylbilane synthase: hemC (ECHHL_0618).
Step 6: Hydroxymethylbilane <=> Uroporphyrinogen III. Reaction R03165. No gene is listed for this step.
Step 7: Uroporphyrinogen III <=> Coproporphyrinogen III. Uroporphyrinogen III <=> Coproporphyrinogen III + 4 CO2 (R03197, EC 4.1.1.37). Catalysed by uroporphyrinogen decarboxylase: hemE (ECHHL_0001).
Step 8: Coproporphyrinogen III <=> Protoporphyrinogen IX. Coproporphyrinogen III + Oxygen <=> Protoporphyrinogen IX + 2 CO2 + 2 H2O (R03220, EC 1.3.3.3). Catalysed by coproporphyrinogen III oxidase: ECHHL_0517.
Step 9: Protoporphyrinogen IX => Protoporphyrin. Protoporphyrinogen IX + 3 Acceptor <=> Protoporphyrin + 3 Reduced acceptor (R12605, EC 1.3.99.-). Catalysed by protoporphyrinogen IX oxidase: ECHHL_0924.
Step 10: Protoporphyrin <=> Heme. Protoporphyrin + Fe2+ <=> Heme + 2 H+ (R00310, EC 4.98.1.1). Catalysed by protoporphyrin/coproporphyrin ferrochelatase: hemH (ECHHL_0335).

## Ornithine-ammonia cycle (module M00978, partly present)
Step 1: Ammonia <=> L-Glutamine. ATP + L-Glutamate + Ammonia <=> ADP + Orthophosphate + L-Glutamine (R00253, EC 6.3.1.2). Catalysed by glutamine synthetase: ECHHL_0867, glnA (ECHHL_0975).
Step 2: L-Glutamine <=> Carbamoyl phosphate. 2 ATP + L-Glutamine + HCO3- + H2O <=> 2 ADP + Orthophosphate + L-Glutamate + Carbamoyl phosphate (R00575, EC 6.3.5.5). Catalysed by carbamoyl-phosphate synthase large subunit: carB (ECHHL_0323); carbamoyl-phosphate synthase small subunit: carA (ECHHL_0438).
Step 3: Carbamoyl phosphate <=> L-Citrulline. Carbamoyl phosphate + L-Ornithine <=> Orthophosphate + L-Citrulline (R01398, EC 2.1.3.3). Catalysed by ornithine carbamoyltransferase: argF (ECHHL_0983).
Step 4: L-Citrulline <=> N-(L-Arginino)succinate. ATP + L-Citrulline + L-Aspartate <=> AMP + Diphosphate + N-(L-Arginino)succinate (R01954, EC 6.3.4.5). Catalysed by argininosuccinate synthase: argG (ECHHL_0601).
Step 5: N-(L-Arginino)succinate <=> L-Arginine. N-(L-Arginino)succinate <=> Fumarate + L-Arginine (R01086, EC 4.3.2.1). Catalysed by argininosuccinate lyase: argH (ECHHL_0825).
Step 6: L-Arginine <=> CO2 + Ammonia. Reaction R13308. No gene is listed for this step.

## Glyoxylate cycle (module M00012, partly present)
Step 1: Acetyl-CoA + Oxaloacetate <=> Citrate. Citrate + CoA <=> Acetyl-CoA + H2O + Oxaloacetate (R00351, EC 2.3.3.1). Catalysed by citrate synthase: gltA (ECHHL_0951).
Step 2: Citrate <=> cis-Aconitate. Citrate <=> cis-Aconitate + H2O (R01325, EC 4.2.1.3). Catalysed by aconitate hydratase A / 2-methylisocitrate dehydratase: ECHHL_0135.
Step 3: cis-Aconitate <=> Isocitrate. Isocitrate <=> cis-Aconitate + H2O (R01900, EC 4.2.1.3). Catalysed by aconitate hydratase A / 2-methylisocitrate dehydratase: ECHHL_0135.
Step 4: Isocitrate <=> Glyoxylate. Reaction R00479. No gene is listed for this step.
Step 5: Acetyl-CoA + Glyoxylate => (S)-Malate. Reaction R00472 or R00473 then R10612. No gene is listed for this step.
Step 6: (S)-Malate <=> Oxaloacetate. (S)-Malate + NAD+ <=> Oxaloacetate + NADH + H+ (R00342, EC 1.1.1.37). Catalysed by malate dehydrogenase: mdh (ECHHL_0565).

## C10-C20 isoprenoid biosynthesis, bacteria (module M00364, partly present)
Step 1: Dimethylallyl diphosphate + Isopentenyl diphosphate <=> Geranyl diphosphate. Dimethylallyl diphosphate + Isopentenyl diphosphate <=> Diphosphate + Geranyl diphosphate (R01658, EC 2.5.1.1). Catalysed by farnesyl diphosphate synthase: ECHHL_0391.
Step 2: Geranyl diphosphate + Isopentenyl diphosphate <=> trans,trans-Farnesyl diphosphate. Geranyl diphosphate + Isopentenyl diphosphate <=> Diphosphate + trans,trans-Farnesyl diphosphate (R02003, EC 2.5.1.10). Catalysed by farnesyl diphosphate synthase: ECHHL_0391.
Step 3: trans,trans-Farnesyl diphosphate + Isopentenyl diphosphate <=> Geranylgeranyl diphosphate. Reaction R02061. No gene is listed for this step.

## Further reactions
* 2-Phosphoglycolate <=> Glycolate. 2-Phosphoglycolate + H2O <=> Glycolate + Orthophosphate (R01334, EC 3.1.3.18). Catalysed by phosphoglycolate phosphatase: ECHHL_0282.
* Glycine <=> L-Serine. 5,10-Methylenetetrahydrofolate + Glycine + H2O <=> Tetrahydrofolate + L-Serine (R00945, EC 2.1.2.1). Catalysed by glycine hydroxymethyltransferase: ECHHL_0260.
* Glycine <=> Ammonia. Glycine + Tetrahydrofolate + NAD+ <=> 5,10-Methylenetetrahydrofolate + Ammonia + CO2 + NADH + H+ (R01221, EC 1.4.1.27). Catalysed by dihydrolipoyl dehydrogenase: ECHHL_0443, ECHHL_0875.
* Demethylmenaquinol <=> Menaquinol. Demethylmenaquinol + S-Adenosyl-L-methionine <=> Menaquinol + S-Adenosyl-L-homocysteine (R09736, EC 2.1.1.163). Catalysed by demethylmenaquinone methyltransferase / 2-methoxy-6-polyprenyl-1,4-benzoquinol methylase: ECHHL_0163.
* Glycine <=> 5-Aminolevulinate. Succinyl-CoA + Glycine <=> 5-Aminolevulinate + CoA + CO2 (R00830, EC 2.3.1.37). Catalysed by 5-aminolevulinate synthase: hemA (ECHHL_0972).
* Anthraniloyl-CoA <=> 2-Methylquinolin-4-ol. Anthraniloyl-CoA + 2 Malonyl-CoA <=> 2-Methylquinolin-4-ol + 3 CO2 + 3 CoA (R12049, EC 2.3.1.-). Catalysed by acyl carrier protein: ECHHL_0778.
* L-Methionine <=> S-Adenosyl-L-methionine. Orthophosphate + Diphosphate + S-Adenosyl-L-methionine <=> ATP + L-Methionine + H2O (R00177, EC 2.5.1.6). Catalysed by S-adenosylmethionine synthetase: metK (ECHHL_0014).
* Shikimate 3-phosphate <=> 5-O-(1-Carboxyvinyl)-3-phosphoshikimate. Phosphoenolpyruvate + Shikimate 3-phosphate <=> Orthophosphate + 5-O-(1-Carboxyvinyl)-3-phosphoshikimate (R03460, EC 2.5.1.19). Catalysed by 3-phosphoshikimate 1-carboxyvinyltransferase: ECHHL_0816.
* Phenylpyruvate <=> L-Phenylalanine. L-Phenylalanine + 2-Oxoglutarate <=> Phenylpyruvate + L-Glutamate (R00694, EC 2.6.1.1). Catalysed by aspartate aminotransferase: ECHHL_0649.
* L-Glutamate + L-Cysteine => gamma-L-Glutamyl-L-cysteine. ATP + L-Glutamate + L-Cysteine <=> ADP + Orthophosphate + gamma-L-Glutamyl-L-cysteine (R00894, EC 6.3.2.2). Catalysed by glutamate---cysteine ligase: gshA (ECHHL_0950).
* trans,trans-Farnesyl diphosphate <=> all-trans-Octaprenyl diphosphate. trans,trans-Farnesyl diphosphate + 5 Isopentenyl diphosphate <=> all-trans-Octaprenyl diphosphate + 5 Diphosphate (R09248, EC 2.5.1.90). Catalysed by octaprenyl-diphosphate synthase: ECHHL_0976.
* Acyl-carrier protein + Malonyl-CoA <=> Malonyl-[acyl-carrier protein]. Malonyl-CoA + Acyl-carrier protein <=> CoA + Malonyl-[acyl-carrier protein] (R01626, EC 2.3.1.39). Catalysed by [acyl-carrier-protein] S-malonyltransferase: fabD (ECHHL_0192).
* Malonyl-CoA <=> Dodecanoyl-[acyl-carrier protein]. Malonyl-CoA + Acetyl-CoA <=> Dodecanoyl-[acyl-carrier protein] (R11671). Catalysed by 3-oxoacyl-[acyl-carrier protein] reductase: fabG (ECHHL_0593); enoyl-[acyl-carrier protein] reductase I: fabI (ECHHL_0720); [acyl-carrier-protein] S-malonyltransferase: fabD.
* L-Aspartate <=> Oxaloacetate. L-Aspartate + 2-Oxoglutarate <=> Oxaloacetate + L-Glutamate (R00355, EC 2.6.1.1). Catalysed by aspartate aminotransferase: ECHHL_0649.
* Glycerone phosphate <=> sn-Glycerol 1-phosphate. sn-Glycerol 1-phosphate + NAD+ <=> Glycerone phosphate + NADH + H+ (R05679, EC 1.1.1.261). Catalysed by glycerol-1-phosphate dehydrogenase [NAD(P)+]: ECHHL_0092.
* Glycerone phosphate <=> sn-Glycerol 1-phosphate. sn-Glycerol 1-phosphate + NADP+ <=> Glycerone phosphate + NADPH + H+ (R05680, EC 1.1.1.261). Catalysed by glycerol-1-phosphate dehydrogenase [NAD(P)+]: ECHHL_0092.
* Pyruvate <=> Acetyl-CoA. Pyruvate + CoA + NAD+ <=> Acetyl-CoA + CO2 + NADH + H+ (R00209, EC 1.2.1.104). Catalysed by pyruvate dehydrogenase E1 component subunit alpha: pdhA (ECHHL_0185); pyruvate dehydrogenase E1 component subunit beta: ECHHL_0923; dihydrolipoyl dehydrogenase: ECHHL_0443, ECHHL_0875; pyruvate dehydrogenase E2 component (dihydrolipoyllysine-residue acetyltransferase): ECHHL_0966.
* L-Tyrosine <=> 3-(4-Hydroxyphenyl)pyruvate. L-Tyrosine + 2-Oxoglutarate <=> 3-(4-Hydroxyphenyl)pyruvate + L-Glutamate (R00734, EC 2.6.1.1). Catalysed by aspartate aminotransferase: ECHHL_0649.
* Dimethylallyl diphosphate <=> tRNA containing 6-isopentenyladenosine. Dimethylallyl diphosphate + tRNA adenine <=> Diphosphate + tRNA containing 6-isopentenyladenosine (R01122, EC 2.5.1.75). Catalysed by tRNA dimethylallyltransferase: miaA (ECHHL_0515).
* Dimethylallyl diphosphate <=> 1-Hydroxy-2-methyl-2-butenyl 4-diphosphate. Dimethylallyl diphosphate + 2 Oxidized ferredoxin + H2O <=> 1-Hydroxy-2-methyl-2-butenyl 4-diphosphate + 2 Reduced ferredoxin + 2 H+ (R08210, EC 1.17.7.4). Catalysed by 4-hydroxy-3-methylbut-2-en-1-yl diphosphate reductase: ispH.
* 2-Oxoglutarate <=> Succinyl-CoA. 2-Oxoglutarate + CoA + NAD+ <=> Succinyl-CoA + CO2 + NADH + H+ (R08549, EC 1.2.1.105). Catalysed by 2-oxoglutarate dehydrogenase E1 component: sucA (ECHHL_0736); dihydrolipoyl dehydrogenase: ECHHL_0443, ECHHL_0875; 2-oxoglutarate dehydrogenase E2 component (dihydrolipoamide succinyltransferase): sucB (ECHHL_0109).
* L-Glutamate <=> N-Acetyl-L-glutamate. Acetyl-CoA + L-Glutamate <=> CoA + N-Acetyl-L-glutamate (R00259, EC 2.3.1.1). Catalysed by glutamate N-acetyltransferase / amino-acid N-acetyltransferase: argJ (ECHHL_0598).
* N-Acetyl-L-glutamate <=> N-Acetyl-L-glutamate 5-phosphate. ATP + N-Acetyl-L-glutamate <=> ADP + N-Acetyl-L-glutamate 5-phosphate (R02649, EC 2.7.2.8). Catalysed by acetylglutamate kinase: argB (ECHHL_0520).
* Uroporphyrinogen I <=> Coproporphyrinogen I. Uroporphyrinogen I <=> Coproporphyrinogen I + 4 CO2 (R04972, EC 4.1.1.37). Catalysed by uroporphyrinogen decarboxylase: hemE.
* Heme <=> Heme O. Heme + H2O + trans,trans-Farnesyl diphosphate <=> Heme O + Diphosphate (R07411, EC 2.5.1.141). Catalysed by heme o synthase: cyoE (ECHHL_0158).
* Heme O <=> Heme A. Heme O + H2O + 2 Acceptor <=> Heme A + 2 Reduced acceptor (R07412, EC 1.17.99.9). Catalysed by heme a synthase: ECHHL_0243.
* 3-Phospho-D-glycerate <=> 3-Phospho-D-glyceroyl phosphate. ATP + 3-Phospho-D-glycerate <=> ADP + 3-Phospho-D-glyceroyl phosphate (R01512, EC 2.7.2.3). Catalysed by phosphoglycerate kinase: ECHHL_1004.
* 2-Phospho-D-glycerate <=> Phosphoenolpyruvate. 2-Phospho-D-glycerate <=> Phosphoenolpyruvate + H2O (R00658, EC 4.2.1.11). Catalysed by enolase 1/2/3: eno (ECHHL_0477).
* 2-Phospho-D-glycerate <=> 3-Phospho-D-glycerate (R01518, EC 5.4.2.12). Catalysed by 2,3-bisphosphoglycerate-independent phosphoglycerate mutase: gpmI (ECHHL_0440).
* Ammonia <=> L-Glutamine. L-Glutamine + H2O <=> L-Glutamate + Ammonia (R00256, EC 3.5.1.2, 6.3.5.5). Catalysed by carbamoyl-phosphate synthase large subunit: carB; carbamoyl-phosphate synthase small subunit: carA; phosphoribosylformylglycinamidine synthase subunit PurQ / glutaminase: ECHHL_0306.
* L-Proline <=> (S)-1-Pyrroline-5-carboxylate. L-Proline + NAD+ <=> (S)-1-Pyrroline-5-carboxylate + NADH + H+ (R01248, EC 1.5.1.2). Catalysed by pyrroline-5-carboxylate reductase: ECHHL_0019.
* L-Proline <=> (S)-1-Pyrroline-5-carboxylate. L-Proline + NADP+ <=> (S)-1-Pyrroline-5-carboxylate + NADPH + H+ (R01251, EC 1.5.1.2). Catalysed by pyrroline-5-carboxylate reductase: ECHHL_0019.
* L-Proline <=> (S)-1-Pyrroline-5-carboxylate. L-Proline + Quinone <=> (S)-1-Pyrroline-5-carboxylate + Hydroquinone (R01253, EC 1.5.5.2). Catalysed by RHH-type transcriptional regulator, proline utilization regulon repressor / proline dehydrogenase / delta 1-pyrroline-5-carboxylate dehydrogenase: ECHHL_0591.
* CDP-diacylglycerol <=> Phosphatidylserine. CDP-diacylglycerol + L-Serine <=> CMP + Phosphatidylserine (R01800, EC 2.7.8.8). Catalysed by CDP-diacylglycerol---serine O-phosphatidyltransferase: pssA (ECHHL_0690).
* Phosphatidylserine <=> Phosphatidylethanolamine. Phosphatidylserine <=> Phosphatidylethanolamine + CO2 (R02055, EC 4.1.1.65). Catalysed by phosphatidylserine decarboxylase: ECHHL_0689.
* Phosphatidate <=> CDP-diacylglycerol. CTP + Phosphatidate <=> Diphosphate + CDP-diacylglycerol (R01799, EC 2.7.7.41). Catalysed by phosphatidate cytidylyltransferase: ECHHL_0224.
* Phosphatidate <=> 1-Acyl-sn-glycerol 3-phosphate. Phosphatidate + CoA <=> 1-Acyl-sn-glycerol 3-phosphate + Acyl-CoA (R02241, EC 2.3.1.51). Catalysed by 1-acyl-sn-glycerol-3-phosphate acyltransferase: ECHHL_0988.
* ADP <=> ATP. ATP + NDP <=> ADP + Nucleoside triphosphate (R00331, EC 2.7.4.6). Catalysed by nucleoside-diphosphate kinase: ECHHL_0066.
* N-Acetyl-L-glutamate 5-semialdehyde <=> N-Acetyl-L-glutamate 5-phosphate. N-Acetyl-L-glutamate 5-semialdehyde + Orthophosphate + NADP+ <=> N-Acetyl-L-glutamate 5-phosphate + NADPH + H+ (R03443, EC 1.2.1.38). Catalysed by N-acetyl-gamma-glutamyl-phosphate reductase: argC (ECHHL_0145).
* sn-Glycerol 3-phosphate <=> Glycerone phosphate. sn-Glycerol 3-phosphate + NAD+ <=> Glycerone phosphate + NADH + H+ (R00842, EC 1.1.1.94). Catalysed by glycerol-3-phosphate dehydrogenase (NAD(P)+): ECHHL_0290.
* sn-Glycerol 3-phosphate <=> Glycerone phosphate. sn-Glycerol 3-phosphate + NADP+ <=> Glycerone phosphate + NADPH + H+ (R00844, EC 1.1.1.94). Catalysed by glycerol-3-phosphate dehydrogenase (NAD(P)+): ECHHL_0290.
* sn-Glycerol 3-phosphate <=> 1-Acyl-sn-glycerol 3-phosphate. Acyl phosphate + sn-Glycerol 3-phosphate <=> 1-Acyl-sn-glycerol 3-phosphate + Orthophosphate (R12241, EC 2.3.1.275). Catalysed by acyl phosphate:glycerol-3-phosphate acyltransferase: plsY (ECHHL_0004).
* D-Ribulose 5-phosphate <=> D-Xylulose 5-phosphate (R01529, EC 5.1.3.1). Catalysed by ribulose-phosphate 3-epimerase: rpe (ECHHL_0980).
* 2-Polyprenyl-6-methoxyphenol <=> 2-Polyprenyl-6-methoxy-1,4-benzoquinone. 2-Polyprenyl-6-methoxyphenol + Oxygen <=> 2-Polyprenyl-6-methoxy-1,4-benzoquinone + H2O (R08773, EC 1.14.13.-). Catalysed by 2-octaprenyl-6-methoxyphenol hydroxylase: ECHHL_0012.
* 2-Polyprenyl-6-methoxy-1,4-benzoquinone <=> 2-Polyprenyl-3-methyl-6-methoxy-1,4-benzoquinone. 2-Polyprenyl-6-methoxy-1,4-benzoquinone + S-Adenosyl-L-methionine <=> 2-Polyprenyl-3-methyl-6-methoxy-1,4-benzoquinone + S-Adenosyl-L-homocysteine (R08774). Catalysed by demethylmenaquinone methyltransferase / 2-methoxy-6-polyprenyl-1,4-benzoquinol methylase: ECHHL_0163.
* 2-Polyprenyl-3-methyl-6-methoxy-1,4-benzoquinone <=> 2-Polyprenyl-3-methyl-5-hydroxy-6-methoxy-1,4-benzoquinone. 2-Polyprenyl-3-methyl-6-methoxy-1,4-benzoquinone + Reduced acceptor + Oxygen <=> 2-Polyprenyl-3-methyl-5-hydroxy-6-methoxy-1,4-benzoquinone + Acceptor + H2O (R08775, EC 1.14.13.-). Catalysed by 3-demethoxyubiquinol 3-hydroxylase: ECHHL_0771.
* D-Glyceraldehyde 3-phosphate <=> Glycerone phosphate (R01015, EC 5.3.1.1). Catalysed by triosephosphate isomerase (TIM): tpiA (ECHHL_0570).
* D-Glyceraldehyde 3-phosphate <=> 3-Phospho-D-glyceroyl phosphate. D-Glyceraldehyde 3-phosphate + Orthophosphate + NAD+ <=> 3-Phospho-D-glyceroyl phosphate + NADH + H+ (R01061, EC 1.2.1.12). Catalysed by glyceraldehyde 3-phosphate dehydrogenase (phosphorylating): gap (ECHHL_0021).
* D-Glyceraldehyde 3-phosphate + D-Fructose 6-phosphate <=> D-Erythrose 4-phosphate + D-Xylulose 5-phosphate. D-Fructose 6-phosphate + D-Glyceraldehyde 3-phosphate <=> D-Erythrose 4-phosphate + D-Xylulose 5-phosphate (R01067, EC 2.2.1.1). Catalysed by transketolase: tkt (ECHHL_0399).
* D-Glyceraldehyde 3-phosphate + Sedoheptulose 7-phosphate <=> D-Xylulose 5-phosphate + D-Ribose 5-phosphate. Sedoheptulose 7-phosphate + D-Glyceraldehyde 3-phosphate <=> D-Ribose 5-phosphate + D-Xylulose 5-phosphate (R01641, EC 2.2.1.1). Catalysed by transketolase: tkt.
* D-Ribose 5-phosphate <=> 5-Phospho-alpha-D-ribose 1-diphosphate. ATP + D-Ribose 5-phosphate <=> AMP + 5-Phospho-alpha-D-ribose 1-diphosphate (R01049, EC 2.7.6.1). Catalysed by ribose-phosphate pyrophosphokinase: prs (ECHHL_0139).
* D-Ribose 5-phosphate <=> D-Ribulose 5-phosphate (R01056, EC 5.3.1.6). Catalysed by ribose 5-phosphate isomerase B: rpiB (ECHHL_0562).
* D-Glyceraldehyde 3-phosphate + Sedoheptulose 7-phosphate <=> D-Erythrose 4-phosphate + D-Fructose 6-phosphate. Sedoheptulose 7-phosphate + D-Glyceraldehyde 3-phosphate <=> D-Erythrose 4-phosphate + D-Fructose 6-phosphate (R08575, EC 2.2.1.2). Catalysed by transaldolase: ECHHL_0506.
* D-Fructose 6-phosphate <=> D-Fructose 1,6-bisphosphate. D-Fructose 1,6-bisphosphate + H2O <=> D-Fructose 6-phosphate + Orthophosphate (R00762, EC 3.1.3.11). Catalysed by fructose-1,6-bisphosphatase II: glpX (ECHHL_0304).
* 2-Oxoadipate <=> Glutaryl-CoA. 2-Oxoadipate + CoA + NAD+ <=> Glutaryl-CoA + CO2 + NADH + H+ (R01933, EC 1.2.1.-). Catalysed by dihydrolipoyl dehydrogenase: ECHHL_0443, ECHHL_0875; 2-oxoglutarate dehydrogenase E2 component (dihydrolipoamide succinyltransferase): sucB.
* Propanoyl-CoA <=> (S)-Methylmalonyl-CoA. ATP + Propanoyl-CoA + HCO3- <=> ADP + Orthophosphate + (S)-Methylmalonyl-CoA (R01859, EC 6.4.1.3). Catalysed by propionyl-CoA carboxylase alpha subunit: pccA (ECHHL_0422); propionyl-CoA carboxylase beta subunit: ECHHL_0523.
* Isocitrate <=> Oxalosuccinate. Isocitrate + NADP+ <=> Oxalosuccinate + NADPH + H+ (R01899, EC 1.1.1.42). Catalysed by isocitrate dehydrogenase: icd (ECHHL_0069).
* Oxalosuccinate <=> 2-Oxoglutarate. Oxalosuccinate <=> 2-Oxoglutarate + CO2 (R00268, EC 1.1.1.42). Catalysed by isocitrate dehydrogenase: icd.
* (S)-Malate <=> Fumarate. (S)-Malate <=> Fumarate + H2O (R01082, EC 4.2.1.2). Catalysed by fumarate hydratase, class II: fumC (ECHHL_0321).
* 1D-myo-Inositol 3-phosphate <=> myo-Inositol. 1D-myo-Inositol 3-phosphate + H2O <=> myo-Inositol + Orthophosphate (R01187, EC 3.1.3.25). Catalysed by myo-inositol-1(or 4)-monophosphatase: ECHHL_0686.
* Succinate <=> Succinyl-CoA. ATP + Succinate + CoA <=> ADP + Orthophosphate + Succinyl-CoA (R00405, EC 6.2.1.5). Catalysed by succinyl-CoA synthetase alpha subunit: sucD (ECHHL_0864); succinyl-CoA synthetase beta subunit: sucC (ECHHL_0863).
* Succinate <=> Fumarate. Quinone + Succinate <=> Hydroquinone + Fumarate (R02164, EC 1.3.5.1). Catalysed by succinate dehydrogenase flavoprotein subunit: sdhA (ECHHL_0263); succinate dehydrogenase iron-sulfur subunit: ECHHL_0264.
* Fe-coproporphyrin III <=> Coproporphyrin III. Fe-coproporphyrin III + 2 H+ <=> Coproporphyrin III + Fe2+ (R11329, EC 4.99.1.9). Catalysed by protoporphyrin/coproporphyrin ferrochelatase: hemH.
* Aminofructose 6-phosphate <=> Iminoerythrose 4-phosphate. Aminofructose 6-phosphate + D-Ribose 5-phosphate <=> Iminoerythrose 4-phosphate + Sedoheptulose 7-phosphate (R06590, EC 2.2.1.1). Catalysed by transketolase: tkt.
* AMP <=> ADP. ATP + AMP <=> 2 ADP (R00127, EC 2.7.4.3). Catalysed by adenylate kinase: ECHHL_0368.
* IMP <=> 1-(5'-Phosphoribosyl)-5-formamido-4-imidazolecarboxamide. IMP + H2O <=> 1-(5'-Phosphoribosyl)-5-formamido-4-imidazolecarboxamide (R01127, EC 3.5.4.10). Catalysed by phosphoribosylaminoimidazolecarboxamide formyltransferase / IMP cyclohydrolase: purH (ECHHL_0100).
* IMP <=> Xanthosine 5'-phosphate. IMP + NAD+ + H2O <=> Xanthosine 5'-phosphate + NADH + H+ (R01130, EC 1.1.1.205). Catalysed by IMP dehydrogenase: guaB (ECHHL_0189).
* Xanthosine 5'-phosphate <=> Xanthosine. Xanthosine 5'-phosphate + H2O <=> Xanthosine + Orthophosphate (R02719, EC 3.1.3.5). Catalysed by 5'/3'-nucleotidase: surE (ECHHL_0701).
* Apo-[acyl-carrier protein] <=> Acyl-carrier protein. CoA + Apo-[acyl-carrier protein] <=> Adenosine 3',5'-bisphosphate + Acyl-carrier protein (R01625, EC 2.7.8.7). Catalysed by holo-[acyl-carrier protein] synthase: acpS (ECHHL_0656).
* N-Acetylornithine <=> N-Acetyl-L-glutamate 5-semialdehyde. N-Acetylornithine + 2-Oxoglutarate <=> N-Acetyl-L-glutamate 5-semialdehyde + L-Glutamate (R02283, EC 2.6.1.11). Catalysed by acetylornithine/N-succinyldiaminopimelate aminotransferase: argD (ECHHL_0784).
* 5-Phosphoribosylamine <=> 5'-Phosphoribosylglycinamide. ATP + 5-Phosphoribosylamine + Glycine <=> ADP + Orthophosphate + 5'-Phosphoribosylglycinamide (R04144, EC 6.3.4.13). Catalysed by phosphoribosylamine---glycine ligase: purD (ECHHL_0156).
* 5'-Phosphoribosylglycinamide <=> 5'-Phosphoribosyl-N-formylglycinamide. 10-Formyltetrahydrofolate + 5'-Phosphoribosylglycinamide <=> Tetrahydrofolate + 5'-Phosphoribosyl-N-formylglycinamide (R04325, EC 2.1.2.2). Catalysed by phosphoribosylglycinamide formyltransferase 1: purN (ECHHL_0314).
* 5'-Phosphoribosyl-N-formylglycinamide <=> 2-(Formamido)-N1-(5'-phosphoribosyl)acetamidine. ATP + 5'-Phosphoribosyl-N-formylglycinamide + L-Glutamine + H2O <=> ADP + Orthophosphate + 2-(Formamido)-N1-(5'-phosphoribosyl)acetamidine + L-Glutamate (R04463, EC 6.3.5.3). Catalysed by phosphoribosylformylglycinamidine synthase subunit PurQ / glutaminase: ECHHL_0306; phosphoribosylformylglycinamidine synthase subunit PurSL: ECHHL_0299.
* 2-(Formamido)-N1-(5'-phosphoribosyl)acetamidine <=> Aminoimidazole ribotide. ATP + 2-(Formamido)-N1-(5'-phosphoribosyl)acetamidine <=> ADP + Orthophosphate + Aminoimidazole ribotide (R04208, EC 6.3.3.1). Catalysed by phosphoribosylformylglycinamidine cyclo-ligase: purM (ECHHL_0292).
* Aminoimidazole ribotide <=> 5-Carboxyamino-1-(5-phospho-D-ribosyl)imidazole. ATP + Aminoimidazole ribotide + HCO3- <=> ADP + Orthophosphate + 5-Carboxyamino-1-(5-phospho-D-ribosyl)imidazole (R07404, EC 6.3.4.18). Catalysed by 5-(carboxyamino)imidazole ribonucleotide synthase: purK (ECHHL_0133).
* 5-Carboxyamino-1-(5-phospho-D-ribosyl)imidazole <=> 1-(5-Phospho-D-ribosyl)-5-amino-4-imidazolecarboxylate (R07405, EC 5.4.99.18). Catalysed by 5-(carboxyamino)imidazole ribonucleotide mutase: purE (ECHHL_0913).
* 1-(5-Phospho-D-ribosyl)-5-amino-4-imidazolecarboxylate <=> 1-(5'-Phosphoribosyl)-5-amino-4-(N-succinocarboxamide)-imidazole. ATP + 1-(5-Phospho-D-ribosyl)-5-amino-4-imidazolecarboxylate + L-Aspartate <=> ADP + Orthophosphate + 1-(5'-Phosphoribosyl)-5-amino-4-(N-succinocarboxamide)-imidazole (R04591, EC 6.3.2.6). Catalysed by phosphoribosylaminoimidazole-succinocarboxamide synthase: purC (ECHHL_0239).
* 1-(5'-Phosphoribosyl)-5-amino-4-(N-succinocarboxamide)-imidazole <=> 1-(5'-Phosphoribosyl)-5-amino-4-imidazolecarboxamide. 1-(5'-Phosphoribosyl)-5-amino-4-(N-succinocarboxamide)-imidazole <=> Fumarate + 1-(5'-Phosphoribosyl)-5-amino-4-imidazolecarboxamide (R04559, EC 4.3.2.2). Catalysed by adenylosuccinate lyase: purB (ECHHL_0755).
* 1-(5'-Phosphoribosyl)-5-amino-4-imidazolecarboxamide <=> 1-(5'-Phosphoribosyl)-5-formamido-4-imidazolecarboxamide. 10-Formyltetrahydrofolate + 1-(5'-Phosphoribosyl)-5-amino-4-imidazolecarboxamide <=> Tetrahydrofolate + 1-(5'-Phosphoribosyl)-5-formamido-4-imidazolecarboxamide (R04560, EC 2.1.2.3). Catalysed by phosphoribosylaminoimidazolecarboxamide formyltransferase / IMP cyclohydrolase: purH.
* 2-Octaprenyl-6-methoxy-1,4-benzoquinone <=> 2-Octaprenyl-3-methyl-6-methoxy-1,4-benzoquinone. 2-Octaprenyl-6-methoxy-1,4-benzoquinone + S-Adenosyl-L-methionine <=> 2-Octaprenyl-3-methyl-6-methoxy-1,4-benzoquinone + S-Adenosyl-L-homocysteine (R04990). Catalysed by demethylmenaquinone methyltransferase / 2-methoxy-6-polyprenyl-1,4-benzoquinol methylase: ECHHL_0163.
* 2-Octaprenyl-3-methyl-5-hydroxy-6-methoxy-1,4-benzoquinone <=> Ubiquinone-8. 2-Octaprenyl-3-methyl-5-hydroxy-6-methoxy-1,4-benzoquinone + S-Adenosyl-L-methionine <=> Ubiquinone-8 + S-Adenosyl-L-homocysteine (R05614, EC 2.1.1.64). Catalysed by 2-polyprenyl-6-hydroxyphenyl methylase / 3-demethylubiquinone-9 3-methyltransferase: ubiG.
* Enzyme N6-(dihydrolipoyl)lysine + NAD+ <=> Enzyme N6-(lipoyl)lysine + NADH + H+ (R07618, EC 1.8.1.4). Catalysed by dihydrolipoyl dehydrogenase: ECHHL_0443, ECHHL_0875.

## Other genes on the map
* ppdK (ECHHL_0280): pyruvate, phosphate dikinase [K01006; EC 2.7.9.1]
* plsX (ECHHL_0383): fatty acid/phospholipid synthesis protein PlsX [K03621; EC 2.3.1.274]
